A KEGG organism pathway
Organism: Amycolatopsis sp. cg5
Derived from the reference map by orthology, which does not show that the pathway is active here.
Only part of this genome's gene assignments is listed here.

Reaction sequence 1 (genes listed for only part of it)
Step 1: 2-Oxoglutarate + Enzyme N6-(lipoyl)lysine => [Dihydrolipoyllysine-residue succinyltransferase] S-succinyldihydrolipoyllysine. 2-Oxoglutarate + Thiamin diphosphate <=> 3-Carboxy-1-hydroxypropyl-ThPP + CO2 (R00621, EC 1.2.4.2). Catalysed by multifunctional 2-oxoglutarate metabolism enzyme: AB5J62_35630. Then: 3-Carboxy-1-hydroxypropyl-ThPP + Enzyme N6-(lipoyl)lysine <=> [Dihydrolipoyllysine-residue succinyltransferase] S-succinyldihydrolipoyllysine + Thiamin diphosphate (R03316, EC 1.2.4.2). Catalysed by multifunctional 2-oxoglutarate metabolism enzyme: AB5J62_35630. Alternatively: 2-Oxoglutarate + Enzyme N6-(lipoyl)lysine <=> [Dihydrolipoyllysine-residue succinyltransferase] S-succinyldihydrolipoyllysine + CO2 (R01700, EC 1.2.4.2). Catalysed by multifunctional 2-oxoglutarate metabolism enzyme: AB5J62_35630.
Step 2: [Dihydrolipoyllysine-residue succinyltransferase] S-succinyldihydrolipoyllysine <=> Succinyl-CoA + Enzyme N6-(dihydrolipoyl)lysine. Succinyl-CoA + Enzyme N6-(dihydrolipoyl)lysine <=> CoA + [Dihydrolipoyllysine-residue succinyltransferase] S-succinyldihydrolipoyllysine (R02570, EC 2.3.1.61). Catalysed by multifunctional 2-oxoglutarate metabolism enzyme: AB5J62_35630.
Step 3: Enzyme N6-(dihydrolipoyl)lysine <=> Enzyme N6-(lipoyl)lysine. Enzyme N6-(dihydrolipoyl)lysine + NAD+ <=> Enzyme N6-(lipoyl)lysine + NADH + H+ (R07618, EC 1.8.1.4). Catalysed by dihydrolipoyl dehydrogenase: lpdA (AB5J62_08885), lpdA (AB5J62_29530).
Step 4: Succinyl-CoA <=> Succinate. ATP + Succinate + CoA <=> ADP + Orthophosphate + Succinyl-CoA (R00405, EC 6.2.1.5). Catalysed by succinyl-CoA synthetase alpha subunit: sucD (AB5J62_02990); succinyl-CoA synthetase beta subunit: sucC (AB5J62_02995).
Step 5: Succinate <=> Fumarate. Reaction R02164.
Step 6: Fumarate <=> (S)-Malate. Reaction R01082.
Step 7: (S)-Malate => Oxaloacetate. Reaction R00342 or R00361.

Further reactions
* Pyruvate + Thiamin diphosphate => 2-(alpha-Hydroxyethyl)thiamine diphosphate. Pyruvate + Thiamin diphosphate <=> 2-(alpha-Hydroxyethyl)thiamine diphosphate + CO2 (R00014, EC 1.2.4.1). Catalysed by pyruvate dehydrogenase E1 component: aceE (AB5J62_29980).
* 2-(alpha-Hydroxyethyl)thiamine diphosphate + Enzyme N6-(lipoyl)lysine <=> [Dihydrolipoyllysine-residue acetyltransferase] S-acetyldihydrolipoyllysine + Thiamin diphosphate (R03270, EC 1.2.4.1). Catalysed by pyruvate dehydrogenase E1 component: aceE.

The pathway described above: Citrate cycle (TCA cycle) - Amycolatopsis sp. cg5
KEGG pathway amyo00020
Class: Metabolism > Carbohydrate metabolism

Modules complete in this genome
* Citrate cycle, second carbon oxidation, 2-oxoglutarate => oxaloacetate (M00011)
